One subsystem of KBase model GCF_000016985.1, a genome-scale metabolic model of Alkaliphilus metalliredigens QYMF: 18 reactions and 17 genes.
The model file names no subsystems; reactions are grouped by the subsystem or pathway that their identifiers have in BiGG, VMH, KEGG or MetaCyc, so a group may be only a fragment of its pathway.

reaction | equation | compartment | EC | gene rule | PMID
ATP:shikimate 3-phosphotransferase | ATP + Shikimate <=> ADP + H+ + 3-phosphoshikimate | cytosol | 2.7.1.71 | AMET_RS03245 | -
Phosphoenolpyruvate:3-phosphoshikimate 5-O-(1-carboxyvinyl)-transferase | Phosphoenolpyruvate + 3-phosphoshikimate <=> Phosphate + 5-O--1-Carboxyvinyl-3-phosphoshikimate | cytosol | 2.5.1.19 | AMET_RS03225 | -
5-O-(1-Carboxyvinyl)-3-phosphoshikimate phosphate-lyase (chorismate-forming) | 5-O--1-Carboxyvinyl-3-phosphoshikimate => Phosphate + Chorismate | cytosol | 4.2.3.5 | AMET_RS03235 | -
Chorismate pyruvate-lyase (amino-accepting) | L-Glutamine + Chorismate => Pyruvate + L-Glutamate + H+ + Anthranilate | cytosol | 4.1.3.27 | AMET_RS05320 and AMET_RS05315 | -
N-(5-Phospho-D-ribosyl)anthranilate:pyrophosphate phosphoribosyl-transferase | Anthranilate + PRPP => PPi + H+ + N-5-phosphoribosyl-anthranilate | cytosol | 2.4.2.18 | AMET_RS05325 | -
N-(5-Phospho-beta-D-ribosyl)anthranilate ketol-isomerase | N-5-phosphoribosyl-anthranilate <=> 1-(2-carboxyphenylamino)-1-deoxyribulose 5-phosphate | cytosol | 5.3.1.24 | AMET_RS05335 | -
1-(2-Carboxyphenylamino)-1-deoxy-D-ribulose-5-phosphate carboxy-lyase(cyclizing) | H+ + 1-(2-carboxyphenylamino)-1-deoxyribulose 5-phosphate => H2O + CO2 + Indoleglycerol phosphate | cytosol | 4.1.1.48 | AMET_RS05330 | -
(1S,2R)-1-C-(indol-3-yl)glycerol 3-phosphate D-glyceraldehyde-3-phosphate-lyase | Indoleglycerol phosphate <=> Glyceraldehyde3-phosphate + indol | cytosol | 4.1.2.8, 4.2.1.20 | AMET_RS05340 and AMET_RS05345 | -
L-serine hydro-lyase (adding indole; L-tryptophan-forming) | L-Serine + indol => H2O + L-Tryptophan | cytosol | 4.2.1.122, 4.2.1.20 | AMET_RS05340 and AMET_RS05345 | -
chorismate pyruvate-lyase (amino-accepting; anthranilate-forming) | NH3 + Chorismate => H2O + Pyruvate + H+ + Anthranilate | cytosol | 4.1.3.27 | AMET_RS05320 and AMET_RS05315 | -
Chorismate pyruvatemutase | Chorismate => Prephenate | cytosol | 5.4.99.5 | - | -
Prephenate:NAD+ oxidoreductase(decarboxylating) | NAD + Prephenate => NADH + CO2 + p-hydroxyphenylpyruvate | cytosol | 1.3.1.12 | AMET_RS03220 | -
Prephenate:NADP+ oxidoreductase(decarboxylating) | NADP + Prephenate => NADPH + CO2 + p-hydroxyphenylpyruvate | cytosol | 1.3.1.13 | AMET_RS03220 | -
prephenate hydro-lyase (decarboxylating; phenylpyruvate-forming) | H+ + Prephenate => H2O + CO2 + Phenylpyruvate | cytosol | 4.2.1.51, 4.2.1.91 | AMET_RS03230 | -
Shikimate:NADP+ 3-oxidoreductase | NADP + Shikimate <=> NADPH + H+ + 3-Dehydroshikimate | cytosol | 1.1.1.25, 1.1.1.282 | AMET_RS05305 | -
Phosphoenolpyruvate:D-erythrose-4-phosphate C-(1-carboxyvinyl)transferase (phosphate hydrolysing, 2-carboxy-2-oxoethyl-forming) | H2O + Phosphoenolpyruvate + D-Erythrose4-phosphate => Phosphate + DAHP | cytosol | 2.5.1.54, 4.1.2.15 | AMET_RS10690 and AMET_RS03215 | -
2-Dehydro-3-deoxy-D-arabino-heptonate 7-phosphate phosphate-lyase (cyclyzing) | DAHP => Phosphate + 5-Dehydroquinate | cytosol | 4.2.3.4 | AMET_RS03240 | -
3-Dehydroquinate hydro-lyase | 5-Dehydroquinate => H2O + 3-Dehydroshikimate | cytosol | 4.2.1.10 | AMET_RS05300 | -

Subsystem: Phenylalanine, tyrosine and tryptophan biosynthesis